One subsystem of Mada106 (Talon-Jost/SynCom), a genome-scale metabolic model of an organism or community that the file does not name: 13 reactions and 2 genes.

1. Adenosine:phosphate alpha-D-ribosyltransferase, EC 2.4.2.1
   Phosphate + Adenosine ⇌ Adenine + Ribose 1-phosphate  (cytosol)
   Genes: gnl_DSMZ_unitig_0_quiver_consensus_2342958_2343749

2. Deoxyadenosine:orthophosphate ribosyltransferase, EC 2.4.2.1
   Phosphate + Deoxyadenosine ⇌ Adenine + deoxyribose-1-phosphate  (cytosol)
   Genes: gnl_DSMZ_unitig_0_quiver_consensus_2342958_2343749

3. Deoxyguanosine:orthophosphate ribosyltransferase, EC 2.4.2.2, 2.4.2.4
   Phosphate + Deoxyguanosine ⇌ Guanine + deoxyribose-1-phosphate  (cytosol)
   Genes: gnl_DSMZ_unitig_0_quiver_consensus_2342958_2343749 or gnl_DSMZ_unitig_0_quiver_consensus_2350440_2349277

4. guanosine:phosphate alpha-D-ribosyltransferase, EC 2.4.2.1
   Phosphate + Guanosine ⇌ Ribose 1-phosphate + Guanine  (cytosol)
   Genes: gnl_DSMZ_unitig_0_quiver_consensus_2342958_2343749

5. inosine:phosphate alpha-D-ribosyltransferase, EC 2.4.2.1
   Phosphate + Inosine ⇌ Ribose 1-phosphate + HYXN  (cytosol)
   Genes: gnl_DSMZ_unitig_0_quiver_consensus_2342958_2343749

6. Deoxyinosine:orthophosphate ribosyltransferase, EC 2.4.2.2, 2.4.2.4
   Phosphate + Deoxyinosine ⇌ HYXN + deoxyribose-1-phosphate  (cytosol)
   Genes: gnl_DSMZ_unitig_0_quiver_consensus_2342958_2343749 or gnl_DSMZ_unitig_0_quiver_consensus_2350440_2349277

7. deoxyuridine:orthophosphate 2-deoxy-D-ribosyltransferase, EC 2.4.2.2, 2.4.2.4
   Phosphate + Deoxyuridine ⇌ Uracil + deoxyribose-1-phosphate  (cytosol)
   Genes: gnl_DSMZ_unitig_0_quiver_consensus_2342958_2343749 or gnl_DSMZ_unitig_0_quiver_consensus_2350440_2349277

8. Uridine:phosphate alpha-D-ribosyltransferase, EC 2.4.2.2, 2.4.2.3
   Phosphate + Uridine ⇌ Uracil + Ribose 1-phosphate  (cytosol)
   Genes: gnl_DSMZ_unitig_0_quiver_consensus_2350440_2349277

9. purine-nucleoside:phosphate ribosyltransferase, EC 2.4.2.1
   Phosphate + Nebularine ⇌ Ribose 1-phosphate + Purine  (cytosol)
   Genes: gnl_DSMZ_unitig_0_quiver_consensus_2342958_2343749

10. 5-fluorouridine:phosphate alpha-D-ribosyltransferase, EC 2.4.2.2, 2.4.2.3
   Ribose 1-phosphate + 5-FU ⇌ Phosphate + 5-Fluorouridine  (cytosol)
   Genes: gnl_DSMZ_unitig_0_quiver_consensus_2350440_2349277

11. N-Ribosylnicotinamide:orthophosphate ribosyltransferase, EC 2.4.2.1
   Phosphate + N-Ribosylnicotinamide → H+ + Ribose 1-phosphate + Nicotinamide  (cytosol)
   Genes: gnl_DSMZ_unitig_0_quiver_consensus_2342958_2343749

12. Nicotinate D-ribonucleoside:orthophosphate ribosyltransferase, EC 2.4.2.1
   Phosphate + Nicotinate D-ribonucleoside → H+ + Ribose 1-phosphate + Niacin  (cytosol)
   Genes: gnl_DSMZ_unitig_0_quiver_consensus_2342958_2343749

13. Xanthosine:orthophosphate ribosyltransferase, EC 2.4.2.1
   Phosphate + Xanthosine → Ribose 1-phosphate + XAN  (cytosol)
   Genes: gnl_DSMZ_unitig_0_quiver_consensus_2342958_2343749

Subsystem: nucleoside and nucleotide degradation (archaea)